One subsystem of AGORA2 Escherichia coli O104 H4 str 2009EL 2071, a genome-scale metabolic model of Escherichia coli O104 H4 str 2009EL 2071, version 2.01: 6 reactions and 10 genes.

1. GTP:alpha-D-glucose-1-phosphate guanylyltransferase
   D-Glucose 1-phosphate + GTP + H+ => GDP-glucose + Diphosphate  (cytosol)
   Genes: WP_000011590.1 or O3O_RS17795

2. CDP-3,6-dideoxy-D-glucose 2-epimerase
   CDP-3,6-dideoxy-D-glucose <=> CDP-3,6-dideoxy-D-mannose  (cytosol)
   Genes: O3O_RS09565 or WP_000866673.1 or WP_000723247.1 or O3O_RS26400

3. ADP:glucose-1-phosphate adenylyltransferase
   ADP + D-Glucose 1-phosphate + H+ <=> ADP alpha-D-glucoside(2-) + phosphate  (cytosol)
   Genes: WP_001090348.1

4. Glucose-1-Phosphate Thymidylyltransferase, EC 2.7.7.24
   dTTP + D-Glucose 1-phosphate + H+ => dTDP-glucose(2-) + Diphosphate  (cytosol)
   Genes: O3O_RS20865

5. DTDPglucose 4, 6-Dehydratase, EC 4.2.1.46
   dTDP-glucose(2-) => dTDP-4-dehydro-6-deoxy-alpha-D-glucose(2-) + H2O  (cytosol)

6. ATP:D-ribose-5-phosphate 1-phosphotransferase
   ATP + alpha-D-Ribose 5-phosphate <=> ADP + H+ + D-Ribose 1,5-bisphosphate  (cytosol)
   Genes: O3O_RS15000 or WP_000068079.1

Genes: WP_000011590.1, O3O_RS17795, O3O_RS09565, WP_000866673.1, WP_000723247.1, O3O_RS26400, WP_001090348.1, O3O_RS20865, O3O_RS15000, WP_000068079.1

Subsystem: Nucleotide sugar metabolism